One subsystem of AUG15_reduced_model_CF_ZeLa_P8_Bio145 (LewisLabUCSD/iCHO3K), a genome-scale metabolic model of an organism or community that the file does not name: 14 reactions and 17 genes.

reaction | equation | compartment | EC | gene rule | PMID
Aldose reductase | h2o + NADP+ + methylglyoxal -> 2 H+ + NADPH + pyruvate | cytosol | 1.2.1.19, 1.2.1.23, 1.2.1.49 | Akr1b1 | -
L-Serine:pyruvate aminotransferase Glycine, serine and threonine metabolism EC:2.6.1.51 | pyruvate + l-serine -> l-alanine + hydroxypyruvate | cytosol | - | Agxt | -
p-cumic alcohol:NAD+ oxidoreductase Glycine, serine and threonine metabolism EC:1.2.1.8 | h2o + NAD+ + betaine aldehyde <-> 2 H+ + NADH + glycine betaine | cytosol | 1.2.1.8 | Aldh7a1 or Aldh9a1 | -
p-Cumic alcohol:NADP+ oxidoreductase Glycine, serine and threonine metabolism EC:1.2.1.8 | h2o + NADP+ + betaine aldehyde <-> 2 H+ + NADPH + glycine betaine | cytosol | - | Aldh7a1 | -
glycine hydroxymethyltransferase, reversible, mitochondrial | 5,6,7,8-tetrahydrofolate + l-serine <-> glycine + h2o + 5,10-methylenetetrahydrofolate | mitochondrion | 2.1.2.1 | Shmt2 or Shmt1 | -
5-aminolevulinate synthase | glycine + H+ + succinyl-coa -> CoA + co2 + 5-amino-4-oxopentanoate | mitochondrion | 2.3.1.37 | Alas2 or Alas1 | -
glycine-cleavage complex (lipoylprotein), mitochondrial | glycine + H+ + lipoylprotein s2x <-> co2 + s aminomethyldihydrolipoylprotein ch6ns2x | mitochondrion | 1.4.4.2 | Gldc and (Gcsh or LOC100756550) | -
glycine-cleavage complex (lipoylprotein) irreversible, mitochondrial | 5,6,7,8-tetrahydrofolate + s aminomethyldihydrolipoylprotein ch6ns2x -> ammonium + 5,10-methylenetetrahydrofolate + dihydrolipolprotein h2s2x | mitochondrion | 2.1.2.10 | Amt and (Gcsh or LOC100756550) | -
glycine-cleavage complex (lipoylprotein), mitochondrial | NAD+ + dihydrolipolprotein h2s2x <-> H+ + NADH + lipoylprotein s2x | mitochondrion | 1.8.1.4 | Dld or LOC100774281 | -
phosphoglycerate dehydrogenase | NAD+ + 3-phospho-d-glycerate -> H+ + NADH + 3-phosphohydroxypyruvate | cytosol | 1.1.1.95 | Phgdh | -
phosphoserine transaminase | l-glutamate(1-) + 3-phosphohydroxypyruvate -> 2-oxoglutarate + o-phospho-l-serine | cytosol | 2.6.1.52 | Psat1 | -
phosphoserine phosphatase (L-serine) | h2o + o-phospho-l-serine -> phosphate + l-serine | cytosol | 3.1.3.3 | Psph | -
glycine hydroxymethyltransferase, reversible | l-serine + 5,6,7,8-tetrahydrofolate <-> h2o + glycine + 5,10-methylenetetrahydrofolate | cytosol | 2.1.2.1 | Shmt1 | -
dihydrolipoamide dehydrogenase | NAD+ + dihydrolipoamide c8h17nos2 <-> H+ + NADH + lipoamide c8h15nos2 | mitochondrion | 1.8.1, 1.8.1.4 | Dld and (Gcsh or LOC100756550) | -

Subsystem: GLYCINE, SERINE, ALANINE AND THREONINE METABOLISM